Vitamins and Cofactor Biosynthesis in an organism or community that the file does not name
Subsystem of B_bin.33 (SizheQiu/OralMicroIX), a genome-scale metabolic model of an organism or community that the file does not name. It holds 5 reactions.
The model file names no subsystems; reactions are grouped by the subsystem or pathway that their identifiers have in BiGG, VMH, KEGG or MetaCyc, so a group may be only a fragment of its pathway.

1. Acyl Carrier Protein Synthase, EC 3.6.1.-
   CoA + H2O → 2 H+ + Pantetheine 4'-phosphate + Adenosine 3',5'-bisphosphate  (cytosol)

2. 5-hydroxybenzimidazole synthase
   5-amino-1-(5-phospho-D-ribosyl)imidazole → 5-hydroxybenzimidazole + Formate + Ammonium + Phosphate  (cytosol)

3. 5-hydroxybenzimidazole methyltransferase
   5-hydroxybenzimidazole + 2 S-Adenosyl-L-methionine + NADPH → 2 S-Adenosyl-L-homocysteine + 5,6-Dimethylbenzimidazole + H2O + H+ + NADP+  (cytosol)

4. 5,10-methylenetetrahydrofolate reductase (FADH2), EC 1.7.99.5
   FADH2 + H+ + 5,10-Methylenetetrahydrofolate → 5-Methyltetrahydrofolate + FAD  (cytosol)

5. Phosphopantothenate-cysteine ligase, EC 6.3.2.5
   D-4'-Phosphopantothenate + CTP + L-Cysteine → N-((R)-4-Phosphopantothenoyl)-L-cysteine + CDP + H+ + Phosphate  (cytosol)